Organism: Homo sapiens
Category: Metabolite Pathway / Metabolic

Summary:
A triglyceride (TG, triacylglycerol, TAG, or triacylglyceride) is an ester derived from glycerol and three fatty acids. Triglycerides are the main constituents of body fat in humans and other animals, as well as vegetable fat. They are also present in the blood to enable the bidirectional transference of adipose fat and blood glucose from the liver, and are a major component of human skin oils. (Wikipedia) De novo biosynthesis of triglycerides is also known as the phosphatidic acid pathway, and it is mainly associated with the liver and adipose tissue. All membrane-localized enzymes are coloured dark green in the image. First, dihydroxyacetone phosphate (or glycerone phosphate) from glycolysis is used by the cytosolic enzyme glycerol-3-phosphate dehydrogenase [NAD(+)] to synthesize sn-glycerol 3-phosphate. Second, the mitochondrial outer membrane enzyme glycerol-3-phosphate acyltransferase esterifies an acyl-group to the sn-1 position of sn-glycerol 3-phosphate to form 1-acyl-sn-glycerol 3-phosphate (lysophosphatidic acid or LPA). The next three steps are localized to the endoplasmic reticulum membrane. The enzyme 1-acyl-sn-glycerol-3-phosphate acyltransferase converts LPA into phosphatidic acid (1,2-diacyl-sn-glycerol 3-phosphate) by esterifying an acyl-group to the sn-2 position of the glycerol backbone. Next, magnesium-dependent phosphatidate phosphatase catalyzes the conversion of phosphatidic acid into diacylglycerol. Last, the enzyme diacylglycerol O-acyltransferase synthesizes triacylglycerol from diacylglycerol and a fatty acyl-CoA.

Reactions and transport:
1. NADH + Dihydroxyacetone phosphate + Hydrogen Ion => NAD + Glycerol 3-phosphate; enzyme: Glycerol-3-phosphate dehydrogenase [NAD(+)], cytoplasmic (GPD1)
2. Eicosanoyl-CoA + Glycerol 3-phosphate => Coenzyme A + LPA(20:0/0:0); enzyme: Glycerol-3-phosphate acyltransferase 1, mitochondrial (GPAM)
3. Isotetracosanoyl-CoA + LPA(20:0/0:0) => Coenzyme A + PA(20:0/i-24:0); enzyme: 1-acyl-sn-glycerol-3-phosphate acyltransferase alpha (AGPAT1)
4. Water + PA(20:0/i-24:0) => DG(20:0/i-24:0/0:0) + Phosphate; enzyme: Phosphatidate phosphatase LPIN1 (LPIN1)
5. Anteisotridecanoyl-CoA + DG(20:0/i-24:0/0:0) => Coenzyme A + TG(20:0/i-24:0/a-13:0); enzyme: Diacylglycerol O-acyltransferase 1 (DGAT1)

Linked pathways:
Glycolysis via Dihydroxyacetone phosphate

Proteins:
Glycerol-3-phosphate acyltransferase 1, mitochondrial (GPAM, Q9HCL2); Glycerol-3-phosphate dehydrogenase [NAD(+)], cytoplasmic (GPD1, P21695); 1-acyl-sn-glycerol-3-phosphate acyltransferase alpha (AGPAT1, Q99943); Diacylglycerol O-acyltransferase 1 (DGAT1, O75907); Phosphatidate phosphatase LPIN1 (LPIN1, Q14693)

Metabolites:
Anteisotridecanoyl-CoA; Coenzyme A; DG(20:0/i-24:0/0:0); Dihydroxyacetone phosphate; Eicosanoyl-CoA; Glycerol 3-phosphate; Hydrogen Ion; Isotetracosanoyl-CoA; LPA(20:0/0:0); NAD; NADH; PA(20:0/i-24:0); Phosphate; TG(20:0/i-24:0/a-13:0); Water

References:
PMID 18238778, PMID 21873652, PMID 16214399, PMID 8944226, PMID 24549054, PMID 7772607, PMID 14702039, PMID 17974005

Pathway: De Novo Triacylglycerol Biosynthesis TG(20:0/i-24:0/a-13:0) (SMP0034401, PW035303)